44275.5 (emmamglass/PATHGENN): Pyruvate metabolism
Organism: Leptospira interrogans serovar Copenhageni
8 reactions and 13 genes.
The model file names no subsystems; reactions are grouped by the subsystem or pathway that their identifiers have in BiGG, VMH, KEGG or MetaCyc, so a group may be only a fragment of its pathway.
Identifiers like tni:TVNIR_1685 are KEGG genes, often of other species, which seem to stand in for this genome's matching genes.

1. Glyoxalase Ii (rxn33079_c), EC 3.1.2.6
   (R)-S-Lactoylglutathione + H2O <-> GSH + D-Lactate + H+  (cytosol)
   Genes: tni:TVNIR_1685 or ccl:Clocl_1669 or barb:AOA66_0944 or lil:LA_2116 or mew:MSWAN_2205

2. (R)-S-Lactoylglutathione methylglyoxal-lyase (isomerizing) (rxn38132_c), EC 4.4.1.5
   (R)-S-Lactoylglutathione <-> 2-Oxopropanal + GSH  (cytosol)
   Genes: lic:LIC_12328 or bjs:MY9_2859

3. (R)-Lactate:ferricytochrome-c 2-oxidoreductase (rxn30364_c), EC 1.1.2.4
   2 Cytochrome c3+ + D-Lactate <-> Pyruvate + 2 H+ + 2 Cytochrome c2+  (cytosol)
   Genes: rle:RL0959

4. Malate Dehydrogenase (Oxaloacetate Decarboxylating) (Nadp+) (rxn27983_c), EC 1.1.1.40
   L-Malate + NADP <-> NADPH + CO2 + Pyruvate  (cytosol)
   Genes: lic:LIC_10160

5. NTP:pyruvate O2-phosphotransferase (rxn01667_c), EC 2.7.1.40
   NTP + Pyruvate <-> NDP + Phosphoenolpyruvate + H+  (cytosol)
   Genes: lil:LB_353 or lil:LA_2924

6. Acylphosphatase (rxn34196_c), EC 3.6.1.7
   Acetylphosphate + H2O -> Phosphate + Acetate + H+  (cytosol)
   Genes: lil:LA_3975

7. ATP:acetate adenylyltransferase (rxn32413_c), EC 6.2.1.1
   ATP + Acetate -> Acetyl adenylate + PPi  (cytosol)
   Genes: lic:LIC_13404

8. Acetyl Adenylate:Coa Acetyltransferase (rxn33484_c), EC 6.2.1.1
   CoA + Acetyl adenylate <-> AMP + Acetyl-CoA + H+  (cytosol)
   Genes: lic:LIC_13404

Genes: tni:TVNIR_1685, ccl:Clocl_1669, barb:AOA66_0944, lil:LA_2116, mew:MSWAN_2205, lic:LIC_10160, lil:LA_3975, lil:LB_353, lil:LA_2924, lic:LIC_12328, bjs:MY9_2859, lic:LIC_13404, rle:RL0959